# Metabolic pathways - Yersinia pestis Shasta (part 5 of 9)
KEGG pathway ypv01100
Organism: Yersinia pestis Shasta (Prokaryotes > Bacteria > Enterobacteria > Yersinia)
The steps and any description are KEGG's general ones. This genome's genes are matched to them by orthology.

[Reductive pentose phosphate cycle (Calvin cycle) (module M00165, partly present)]
Step 8: D-Erythrose 4-phosphate + Glycerone phosphate <=> Sedoheptulose 1,7-bisphosphate. Sedoheptulose 1,7-bisphosphate <=> Glycerone phosphate + D-Erythrose 4-phosphate (R01829, EC 4.1.2.13). Catalysed by fructose-bisphosphate aldolase, class II: fbaA, BZ15_3744.
Step 9: From the product of step 7: D-Erythrose 4-phosphate + D-Fructose 6-phosphate <=> Sedoheptulose 7-phosphate + D-Glyceraldehyde 3-phosphate. Reaction R08575 (tal), as in step 7 of module M00004.
Step 10: From the product of step 8: Sedoheptulose 1,7-bisphosphate <=> Sedoheptulose 7-phosphate. Reaction R01845. No gene is listed for this step.
Step 11: Sedoheptulose 7-phosphate + D-Glyceraldehyde 3-phosphate <=> D-Ribose 5-phosphate + D-Xylulose 5-phosphate. Reaction R01641 (BZ15_209, BZ15_210, tkt), as in step 6 of module M00004.
Step 12: D-Ribose 5-phosphate <=> D-Ribulose 5-phosphate. Reaction R01056 (rpiA, rpiB), as in step 5 of module M00004.
Step 13: From the product of step 11: D-Xylulose 5-phosphate <=> D-Ribulose 5-phosphate. Reaction R01529 (rpe), as in step 4 of module M00004.
Step 14: D-Ribulose 5-phosphate <=> D-Ribulose 1,5-bisphosphate. ATP + D-Ribulose 5-phosphate <=> ADP + D-Ribulose 1,5-bisphosphate (R01523, EC 2.7.1.19). Catalysed by phosphoribulokinase: BZ15_3393.

[Reductive citrate cycle (Arnon-Buchanan cycle) (module M00173, partly present)]
Step 1: Acetyl-CoA <=> Pyruvate. Reaction R01196 (nifJ), as in the alternative to steps 1-3 of module M00307. Alternatively: Reaction R10866 (nifJ), as in the alternative to steps 1-3 of module M00307.
Step 2: Pyruvate <=> Phosphoenolpyruvate. ATP + Pyruvate + H2O <=> AMP + Phosphoenolpyruvate + Orthophosphate (R00199, EC 2.7.9.2). Catalysed by pyruvate, water dikinase: ppsA (BZ15_1116).
Step 3: Phosphoenolpyruvate <=> Oxaloacetate. Orthophosphate + Oxaloacetate <=> H2O + Phosphoenolpyruvate + CO2 (R00345, EC 4.1.1.31). Catalysed by phosphoenolpyruvate carboxylase: BZ15_3777.
Step 4: Oxaloacetate <=> (S)-Malate. Reaction R00342 (mdh), as in step 10 of module M00009.
Step 5: (S)-Malate <=> Fumarate. Reaction R01082 (fumA, fumC), as in step 9 of module M00009.
Step 6: Fumarate <=> Succinate. Reaction R02164 (sdhA, sdhB, sdhC, sdhD, frdA, frdB, frdC, frdD), as in step 8 of module M00009.
Step 7: Succinate <=> Succinyl-CoA. Reaction R00405 (sucD, sucC), as in step 7 of module M00009.
Step 8: Succinyl-CoA <=> 2-Oxoglutarate. Reaction R01197. No gene is listed for this step.
Step 9: 2-Oxoglutarate <=> Isocitrate. Reaction R00267 (icd), as in step 3 of module M00009.
Step 10: Isocitrate <=> cis-Aconitate. Reaction R01900 (acnB, acnA), as in step 2 of module M00009.
Step 11: cis-Aconitate <=> Citrate. Reaction R01325 (acnB, acnA), as in step 2 of module M00009.
Step 12: Citrate <=> (3S)-Citryl-CoA. Reaction R01322. No gene is listed for this step.
Step 13: (3S)-Citryl-CoA <=> Oxaloacetate + Acetyl-CoA. Reaction R00354. No gene is listed for this step.

[KDO2-lipid A biosynthesis, Raetz pathway, LpxL-LpxM type (module M00060, partly present)]
Step 1: UDP-N-acetyl-alpha-D-glucosamine <=> UDP-3-O-(3-hydroxytetradecanoyl)-N-acetylglucosamine. (3R)-3-Hydroxytetradecanoyl-[acyl-carrier protein] + UDP-N-acetyl-alpha-D-glucosamine <=> Acyl-carrier protein + UDP-3-O-(3-hydroxytetradecanoyl)-N-acetylglucosamine (R04567, EC 2.3.1.129). Catalysed by UDP-N-acetylglucosamine acyltransferase: lpxA (BZ15_2514).
Step 2: UDP-3-O-(3-hydroxytetradecanoyl)-N-acetylglucosamine <=> UDP-3-O-(3-hydroxytetradecanoyl)-D-glucosamine. UDP-3-O-(3-hydroxytetradecanoyl)-N-acetylglucosamine + H2O <=> UDP-3-O-(3-hydroxytetradecanoyl)-D-glucosamine + Acetate (R04587, EC 3.5.1.108). Catalysed by UDP-3-O-[3-hydroxymyristoyl] N-acetylglucosamine deacetylase: lpxC (BZ15_3013).
Step 3: UDP-3-O-(3-hydroxytetradecanoyl)-D-glucosamine <=> UDP-2,3-bis(3-hydroxytetradecanoyl)glucosamine. UDP-3-O-(3-hydroxytetradecanoyl)-D-glucosamine + (3R)-3-Hydroxytetradecanoyl-[acyl-carrier protein] <=> UDP-2,3-bis(3-hydroxytetradecanoyl)glucosamine + Acyl-carrier protein (R04550, EC 2.3.1.191). Catalysed by UDP-3-O-[3-hydroxymyristoyl] glucosamine N-acyltransferase: lpxD (BZ15_2516).
Step 4: UDP-2,3-bis(3-hydroxytetradecanoyl)glucosamine <=> Lipid X. UDP-2,3-bis(3-hydroxytetradecanoyl)glucosamine + H2O <=> UMP + Lipid X (R04549, EC 3.6.1.54). Catalysed by UDP-2,3-diacylglucosamine hydrolase: lpxH (BZ15_453).
Step 5: UDP-2,3-bis(3-hydroxytetradecanoyl)glucosamine + Lipid X <=> Lipid A disaccharide. UDP-2,3-bis(3-hydroxytetradecanoyl)glucosamine + Lipid X <=> UDP + Lipid A disaccharide (R04606, EC 2.4.1.182). Catalysed by lipid-A-disaccharide synthase: lpxB (BZ15_2513).
Step 6: Lipid A disaccharide <=> 2,3,2'3'-Tetrakis(3-hydroxytetradecanoyl)-D-glucosaminyl-1,6-beta-D-glucosamine 1,4'-bisphosphate. ATP + Lipid A disaccharide <=> ADP + 2,3,2'3'-Tetrakis(3-hydroxytetradecanoyl)-D-glucosaminyl-1,6-beta-D-glucosamine 1,4'-bisphosphate (R04657, EC 2.7.1.130). Catalysed by tetraacyldisaccharide 4'-kinase: lpxK (BZ15_2156).
Step 7: 2,3,2'3'-Tetrakis(3-hydroxytetradecanoyl)-D-glucosaminyl-1,6-beta-D-glucosamine 1,4'-bisphosphate <=> 3-Deoxy-D-manno-octulosonyl-lipid IV(A). 2,3,2'3'-Tetrakis(3-hydroxytetradecanoyl)-D-glucosaminyl-1,6-beta-D-glucosamine 1,4'-bisphosphate + CMP-3-deoxy-D-manno-octulosonate <=> 3-Deoxy-D-manno-octulosonyl-lipid IV(A) + CMP (R04658, EC 2.4.99.12). Catalysed by 3-deoxy-D-manno-octulosonic-acid transferase: BZ15_3513.
Step 8: 3-Deoxy-D-manno-octulosonyl-lipid IV(A) <=> KDO2-lipid IVA. 3-Deoxy-D-manno-octulosonyl-lipid IV(A) + CMP-3-deoxy-D-manno-octulosonate <=> KDO2-lipid IVA + CMP (R05074, EC 2.4.99.13). Catalysed by 3-deoxy-D-manno-octulosonic-acid transferase: BZ15_3513.
Step 9: KDO2-lipid IVA <=> Lauroyl-KDO2-lipid IV(A). Reaction R05146. No gene is listed for this step.
Step 10: Lauroyl-KDO2-lipid IV(A) <=> KDO2-lipid A. Tetradecanoyl-[acp] + Lauroyl-KDO2-lipid IV(A) <=> KDO2-lipid A + Acyl-carrier protein (R05075, EC 2.3.1.243). Catalysed by lauroyl-Kdo2-lipid IVA myristoyltransferase: msbB (BZ15_1474).

[C5 isoprenoid biosynthesis, non-mevalonate pathway (module M00096, partly present)]
Step 1: D-Glyceraldehyde 3-phosphate + Pyruvate <=> 1-Deoxy-D-xylulose 5-phosphate. Pyruvate + D-Glyceraldehyde 3-phosphate <=> 1-Deoxy-D-xylulose 5-phosphate + CO2 (R05636, EC 2.2.1.7). Catalysed by 1-deoxy-D-xylulose-5-phosphate synthase: dxs (BZ15_352).
Step 2: 1-Deoxy-D-xylulose 5-phosphate <=> 2-C-Methyl-D-erythritol 4-phosphate. 2-C-Methyl-D-erythritol 4-phosphate + NADP+ <=> 1-Deoxy-D-xylulose 5-phosphate + NADPH + H+ (R05688, EC 1.1.1.267). Catalysed by 1-deoxy-D-xylulose-5-phosphate reductoisomerase: dxr (BZ15_2522).
Step 3: 2-C-Methyl-D-erythritol 4-phosphate <=> 4-(Cytidine 5'-diphospho)-2-C-methyl-D-erythritol. 2-C-Methyl-D-erythritol 4-phosphate + CTP <=> 4-(Cytidine 5'-diphospho)-2-C-methyl-D-erythritol + Diphosphate (R05633, EC 2.7.7.60). Catalysed by 2-C-methyl-D-erythritol 4-phosphate cytidylyltransferase: ispD (BZ15_162).
Step 4: 4-(Cytidine 5'-diphospho)-2-C-methyl-D-erythritol <=> 2-Phospho-4-(cytidine 5'-diphospho)-2-C-methyl-D-erythritol. 4-(Cytidine 5'-diphospho)-2-C-methyl-D-erythritol + ATP <=> 2-Phospho-4-(cytidine 5'-diphospho)-2-C-methyl-D-erythritol + ADP (R05634, EC 2.7.1.148). Catalysed by 4-diphosphocytidyl-2-C-methyl-D-erythritol kinase: ispE (BZ15_1524).
Step 5: 2-Phospho-4-(cytidine 5'-diphospho)-2-C-methyl-D-erythritol <=> 2-C-Methyl-D-erythritol 2,4-cyclodiphosphate. 2-Phospho-4-(cytidine 5'-diphospho)-2-C-methyl-D-erythritol <=> 2-C-Methyl-D-erythritol 2,4-cyclodiphosphate + CMP (R05637, EC 4.6.1.12). Catalysed by 2-C-methyl-D-erythritol 2,4-cyclodiphosphate synthase: ispF (BZ15_163).
Step 6: 2-C-Methyl-D-erythritol 2,4-cyclodiphosphate <=> 1-Hydroxy-2-methyl-2-butenyl 4-diphosphate. 2-C-Methyl-D-erythritol 2,4-cyclodiphosphate + 2 Reduced ferredoxin <=> 1-Hydroxy-2-methyl-2-butenyl 4-diphosphate + H2O + 2 Oxidized ferredoxin (R08689, EC 1.17.7.1). Catalysed by (E)-4-hydroxy-3-methylbut-2-enyl-diphosphate synthase: ispG (BZ15_650). Alternatively: 1-Hydroxy-2-methyl-2-butenyl 4-diphosphate + H2O + Oxidized flavodoxin <=> 2-C-Methyl-D-erythritol 2,4-cyclodiphosphate + Reduced flavodoxin (R10859, EC 1.17.7.3). Catalysed by (E)-4-hydroxy-3-methylbut-2-enyl-diphosphate synthase: ispG.
Step 7: 1-Hydroxy-2-methyl-2-butenyl 4-diphosphate <=> Isopentenyl diphosphate. 1-Hydroxy-2-methyl-2-butenyl 4-diphosphate + 2 Reduced ferredoxin + 2 H+ <=> Isopentenyl diphosphate + 2 Oxidized ferredoxin + H2O (R05884, EC 1.17.7.4). Catalysed by 4-hydroxy-3-methylbut-2-en-1-yl diphosphate reductase: ispH (BZ15_3092).
Step 8: Isopentenyl diphosphate <=> Dimethylallyl diphosphate. Reaction R01123. No gene is listed for this step.

[Pimeloyl-ACP biosynthesis, BioC-BioH pathway, malonyl-ACP => pimeloyl-ACP (module M00572, partly present)]
Step 1: Malonyl-[acyl-carrier protein] <=> Malonyl-[acp] methyl ester. S-Adenosyl-L-methionine + Malonyl-[acyl-carrier protein] <=> S-Adenosyl-L-homocysteine + Malonyl-[acp] methyl ester (R09543, EC 2.1.1.197). Catalysed by malonyl-CoA O-methyltransferase: bioC (BZ15_2405).
Step 2: Malonyl-[acp] methyl ester <=> 3-Ketoglutaryl-[acp] methyl ester. Malonyl-[acp] methyl ester + Malonyl-[acyl-carrier protein] <=> 3-Ketoglutaryl-[acp] methyl ester + CO2 + Acyl-carrier protein (R10115, EC 2.3.1.179, 2.3.1.41). Catalysed by 3-oxoacyl-[acyl-carrier-protein] synthase I: BZ15_2097, fabB; 3-oxoacyl-[acyl-carrier-protein] synthase II: fabF, BZ15_2128.
Step 3: 3-Ketoglutaryl-[acp] methyl ester <=> 3-Hydroxyglutaryl-[acp] methyl ester. 3-Ketoglutaryl-[acp] methyl ester + NADPH + H+ <=> 3-Hydroxyglutaryl-[acp] methyl ester + NADP+ (R10116, EC 1.1.1.100). Catalysed by 3-oxoacyl-[acyl-carrier protein] reductase: fabG, BZ15_2096.
Step 4: 3-Hydroxyglutaryl-[acp] methyl ester <=> Enoylglutaryl-[acp] methyl ester. 3-Hydroxyglutaryl-[acp] methyl ester <=> Enoylglutaryl-[acp] methyl ester + H2O (R10117, EC 4.2.1.59). Catalysed by 3-hydroxyacyl-[acyl-carrier-protein] dehydratase: BZ15_2098, fabZ.
Step 5: Enoylglutaryl-[acp] methyl ester <=> Glutaryl-[acp] methyl ester. Reaction R10118. No gene is listed for this step.
Step 6: Glutaryl-[acp] methyl ester <=> 3-Ketopimeloyl-[acp] methyl ester. Glutaryl-[acp] methyl ester + Malonyl-[acyl-carrier protein] <=> 3-Ketopimeloyl-[acp] methyl ester + CO2 + Acyl-carrier protein (R10119, EC 2.3.1.179, 2.3.1.41). Catalysed by 3-oxoacyl-[acyl-carrier-protein] synthase I: BZ15_2097, fabB; 3-oxoacyl-[acyl-carrier-protein] synthase II: fabF, BZ15_2128.
Step 7: 3-Ketopimeloyl-[acp] methyl ester <=> 3-Hydroxypimeloyl-[acp] methyl ester. 3-Ketopimeloyl-[acp] methyl ester + NADPH + H+ <=> 3-Hydroxypimeloyl-[acp] methyl ester + NADP+ (R10120, EC 1.1.1.100). Catalysed by 3-oxoacyl-[acyl-carrier protein] reductase: fabG, BZ15_2096.
Step 8: 3-Hydroxypimeloyl-[acp] methyl ester <=> Enoylpimeloyl-[acp] methyl ester. 3-Hydroxypimeloyl-[acp] methyl ester <=> Enoylpimeloyl-[acp] methyl ester + H2O (R10121, EC 4.2.1.59). Catalysed by 3-hydroxyacyl-[acyl-carrier-protein] dehydratase: BZ15_2098, fabZ.
Step 9: Enoylpimeloyl-[acp] methyl ester <=> Pimeloyl-[acyl-carrier protein] methyl ester. Reaction R10122. No gene is listed for this step.
Step 10: Pimeloyl-[acyl-carrier protein] methyl ester <=> Pimeloyl-[acyl-carrier protein]. Pimeloyl-[acyl-carrier protein] methyl ester + H2O <=> Pimeloyl-[acyl-carrier protein] + Methanol (R09725, EC 3.1.1.85). Catalysed by pimeloyl-[acyl-carrier protein] methyl ester esterase: bioH (BZ15_3439).

[CDP-Tyv biosynthesis, Glc-1P => CDP-Par => CDP-Tyv (module M01029, partly present)]
Step 1: D-Glucose 1-phosphate <=> CDP-glucose. CTP + D-Glucose 1-phosphate <=> Diphosphate + CDP-glucose (R00956, EC 2.7.7.33). Catalysed by glucose-1-phosphate cytidylyltransferase: rfbF (BZ15_412).
Step 2: CDP-glucose <=> CDP-4-dehydro-6-deoxy-D-glucose. CDP-glucose <=> CDP-4-dehydro-6-deoxy-D-glucose + H2O (R02426, EC 4.2.1.45). Catalysed by CDP-glucose 4,6-dehydratase: rfbG (BZ15_413).
Step 3: CDP-4-dehydro-6-deoxy-D-glucose <=> CDP-4-dehydro-3,6-dideoxy-D-glucose. CDP-4-dehydro-3,6-dideoxy-D-glucose + NAD+ + H2O <=> CDP-4-dehydro-6-deoxy-D-glucose + NADH + H+ (R03391, EC 1.17.1.1). Catalysed by CDP-4-dehydro-6-deoxyglucose reductase, E3: ascD (BZ15_411); CDP-4-dehydro-6-deoxyglucose reductase, E1: ddhC (BZ15_414). Alternatively: CDP-4-dehydro-3,6-dideoxy-D-glucose + NADP+ + H2O <=> CDP-4-dehydro-6-deoxy-D-glucose + NADPH + H+ (R03392, EC 1.17.1.1). Catalysed by CDP-4-dehydro-6-deoxyglucose reductase, E3: ascD; CDP-4-dehydro-6-deoxyglucose reductase, E1: ddhC.
Step 4: CDP-4-dehydro-3,6-dideoxy-D-glucose <=> CDP-3,6-dideoxy-D-glucose. CDP-3,6-dideoxy-D-glucose + NADP+ <=> CDP-4-dehydro-3,6-dideoxy-D-glucose + NADPH + H+ (R04265, EC 1.1.1.342). Catalysed by CDP-paratose synthetase: BZ15_415.
Step 5: CDP-3,6-dideoxy-D-glucose <=> CDP-3,6-dideoxy-D-mannose. Reaction R04266. No gene is listed for this step.

[Methylcitrate cycle (module M00982, partly present)]
Step 1: Oxaloacetate + Propanoyl-CoA <=> 2-Methylcitrate. Reaction R00931. No gene is listed for this step.
Step 2: 2-Methylcitrate <=> 2-Methyl-trans-aconitate. Reaction R11263. No gene is listed for this step.
Step 3: 2-Methyl-trans-aconitate <=> (Z)-But-2-ene-1,2,3-tricarboxylate. Reaction R11264. No gene is listed for this step.
Step 4: (Z)-But-2-ene-1,2,3-tricarboxylate <=> (2S,3R)-3-Hydroxybutane-1,2,3-tricarboxylate. (2S,3R)-3-Hydroxybutane-1,2,3-tricarboxylate <=> (Z)-But-2-ene-1,2,3-tricarboxylate + H2O (R04425, EC 4.2.1.99). Catalysed by aconitate hydratase 2 / 2-methylisocitrate dehydratase: acnB; aconitate hydratase A / 2-methylisocitrate dehydratase: acnA.
Step 5: (2S,3R)-3-Hydroxybutane-1,2,3-tricarboxylate <=> Succinate. (2S,3R)-3-Hydroxybutane-1,2,3-tricarboxylate <=> Pyruvate + Succinate (R00409, EC 4.1.3.30). Catalysed by isocitrate/methylisocitrate lyase: aceA.
Step 6: Succinate <=> Fumarate. Reaction R02164 (sdhA, sdhB, sdhC, sdhD, frdA, frdB, frdC, frdD), as in step 8 of module M00009.
Step 7: Fumarate <=> (S)-Malate. Reaction R01082 (fumA, fumC), as in step 9 of module M00009.
Step 8: (S)-Malate <=> Oxaloacetate. Reaction R00342 (mdh), as in step 10 of module M00009.

[Adenine ribonucleotide degradation, AMP => Urate (module M00958, partly present)]
Step 1: AMP <=> IMP. Reaction R00181. No gene is listed for this step.
Step 2: IMP <=> Inosine. IMP + H2O <=> Inosine + Orthophosphate (R01126, EC 3.1.3.5, 3.1.3.-). Catalysed by 5'-nucleotidase: BZ15_909; 5'/3'-nucleotidase: surE (BZ15_165); 5'-nucleotidase / UDP-sugar diphosphatase: BZ15_435, BZ15_436; GMP/IMP 5'-nucleotidase: BZ15_3427.
Step 3: From the substrate of step 1: AMP <=> Adenosine. AMP + H2O <=> Adenosine + Orthophosphate (R00183, EC 3.1.3.5). Catalysed by 5'-nucleotidase: BZ15_909; 5'/3'-nucleotidase: surE; 5'-nucleotidase / UDP-sugar diphosphatase: BZ15_435, BZ15_436.
Step 4: Adenosine <=> Inosine. Adenosine + H2O <=> Inosine + Ammonia (R01560, EC 3.5.4.4). Catalysed by purine-nucleoside/S-methyl-5'-thioadenosine phosphorylase / adenosine deaminase: BZ15_253.
Step 5: Inosine <=> Hypoxanthine. Inosine + Orthophosphate <=> Hypoxanthine + alpha-D-Ribose 1-phosphate (R01863, EC 2.4.2.1). Catalysed by purine-nucleoside phosphorylase: xapA (BZ15_2386); purine-nucleoside phosphorylase: deoD (BZ15_3132); purine-nucleoside/S-methyl-5'-thioadenosine phosphorylase / adenosine deaminase: BZ15_253; purine/pyrimidine-nucleoside phosphorylase: BZ15_318.
Step 6: Hypoxanthine <=> Xanthine. Reaction R01768 or R01769. No gene is listed for this step.
Step 7: Xanthine <=> Urate. Reaction R02103 or R02107. No gene is listed for this step.

[GABA (gamma-Aminobutyrate) shunt (module M00027, partly present)]
Step 1: L-Glutamate <=> 4-Aminobutanoate. Reaction R00261. No gene is listed for this step.
Step 2: 4-Aminobutanoate <=> Succinate semialdehyde. 4-Aminobutanoate + 2-Oxoglutarate <=> Succinate semialdehyde + L-Glutamate (R01648, EC 2.6.1.19). Catalysed by 4-aminobutyrate aminotransferase: gabT (BZ15_686).
Step 3: Succinate semialdehyde <=> Succinate. Succinate semialdehyde + NAD+ + H2O <=> Succinate + NADH + H+ (R00713, EC 1.2.1.16). Catalysed by succinate-semialdehyde dehydrogenase / glutarate-semialdehyde dehydrogenase: gabD (BZ15_2264), BZ15_4131. Alternatively: Succinate semialdehyde + NADP+ + H2O <=> Succinate + NADPH + H+ (R00714, EC 1.2.1.16, 1.2.1.79). Catalysed by succinate-semialdehyde dehydrogenase / glutarate-semialdehyde dehydrogenase: gabD, BZ15_4131.

[Polyamine biosynthesis, arginine => agmatine => putrescine => spermidine (module M00133, partly present)]
Step 1: L-Arginine <=> Agmatine. L-Arginine <=> Agmatine + CO2 (R00566, EC 4.1.1.19). Catalysed by arginine decarboxylase: adiA (BZ15_2355); arginine decarboxylase: speA (BZ15_2646).
Step 2: Agmatine <=> Putrescine. Reaction R01157. No gene is listed for this step.
Step 3: New starting compound: S-Adenosyl-L-methionine <=> S-Adenosylmethioninamine. S-Adenosyl-L-methionine + H+ <=> S-Adenosylmethioninamine + CO2 (R00178, EC 4.1.1.50). Catalysed by S-adenosylmethionine decarboxylase: speD (BZ15_110).
Step 4: S-Adenosylmethioninamine + Putrescine <=> Spermidine. S-Adenosylmethioninamine + Putrescine <=> 5'-Methylthioadenosine + Spermidine (R01920, EC 2.5.1.16). Catalysed by spermidine synthase: speE (BZ15_111).

[C1-unit interconversion, prokaryotes (module M00140, partly present)]
Step 1: Tetrahydrofolate <=> 5,10-Methylenetetrahydrofolate. 5,10-Methylenetetrahydrofolate + Glycine + H2O <=> Tetrahydrofolate + L-Serine (R00945, EC 2.1.2.1). Catalysed by glycine hydroxymethyltransferase: BZ15_623.
Step 2: 5,10-Methylenetetrahydrofolate <=> 5,10-Methenyltetrahydrofolate. 5,10-Methylenetetrahydrofolate + NADP+ <=> 5,10-Methenyltetrahydrofolate + NADPH (R01220, EC 1.5.1.5). Catalysed by methylenetetrahydrofolate dehydrogenase (NADP+) / methenyltetrahydrofolate cyclohydrolase: folD (BZ15_705).
Step 3: 5,10-Methenyltetrahydrofolate <=> 10-Formyltetrahydrofolate. 5,10-Methenyltetrahydrofolate + H2O <=> 10-Formyltetrahydrofolate + H+ (R01655, EC 3.5.4.9). Catalysed by methylenetetrahydrofolate dehydrogenase (NADP+) / methenyltetrahydrofolate cyclohydrolase: folD.
Step 4: 10-Formyltetrahydrofolate <=> Tetrahydrofolate. Reaction R00943. No gene is listed for this step.

[Isoleucine biosynthesis, pyruvate => 2-oxobutanoate (module M00535, partly present)]
Step 1: Pyruvate <=> (R)-2-Methylmalate. Reaction R07399. No gene is listed for this step.
Step 2: (R)-2-Methylmalate <=> 2-Methylmaleate. (R)-2-Methylmalate <=> 2-Methylmaleate + H2O (R03896, EC 4.2.1.35). Catalysed by 3-isopropylmalate/(R)-2-methylmalate dehydratase large subunit: leuC; 3-isopropylmalate/(R)-2-methylmalate dehydratase small subunit: leuD.
Step 3: 2-Methylmaleate <=> D-erythro-3-Methylmalate. 2-Methylmaleate + H2O <=> D-erythro-3-Methylmalate (R03898, EC 4.2.1.35). Catalysed by 3-isopropylmalate/(R)-2-methylmalate dehydratase large subunit: leuC; 3-isopropylmalate/(R)-2-methylmalate dehydratase small subunit: leuD.
Step 4: D-erythro-3-Methylmalate <=> 2-Oxobutanoate. 2-Oxobutanoate + CO2 + NADH + H+ <=> D-erythro-3-Methylmalate + NAD+ (R00994, EC 1.1.1.85). Catalysed by 3-isopropylmalate dehydrogenase: leuB.

[Ascorbate degradation, ascorbate => D-xylulose-5P (module M00550, partly present)]
Step 1: Ascorbate <=> L-Ascorbate 6-phosphate. Protein N(pi)-phospho-L-histidine + Ascorbate <=> Protein histidine + L-Ascorbate 6-phosphate (R07671, EC 2.7.1.194). Catalysed by ascorbate PTS system EIIA or EIIAB component: ptsN1 (BZ15_970); ascorbate PTS system EIIB component: BZ15_969; ascorbate PTS system EIIC component: BZ15_743.
Step 2: L-Ascorbate 6-phosphate <=> 3-Dehydro-L-gulonate 6-phosphate. Reaction R07677. No gene is listed for this step.
Step 3: 3-Dehydro-L-gulonate 6-phosphate <=> L-Xylulose 5-phosphate. Reaction R07125. No gene is listed for this step.
Step 4: L-Xylulose 5-phosphate <=> L-Ribulose 5-phosphate. L-Ribulose 5-phosphate <=> L-Xylulose 5-phosphate (R03244, EC 5.1.3.22). Catalysed by L-ribulose-5-phosphate 3-epimerase: BZ15_190.
Step 5: L-Ribulose 5-phosphate <=> D-Xylulose 5-phosphate (R05850, EC 5.1.3.4). Catalysed by L-ribulose-5-phosphate 4-epimerase: araD (BZ15_1310), araD (BZ15_197).

[Cysteine biosynthesis, methionine => cysteine (module M00609, partly present)]
Step 1: L-Methionine <=> S-Adenosyl-L-methionine. Orthophosphate + Diphosphate + S-Adenosyl-L-methionine <=> ATP + L-Methionine + H2O (R00177, EC 2.5.1.6). Catalysed by S-adenosylmethionine synthetase: metK (BZ15_2644).
Step 2: S-Adenosyl-L-methionine <=> S-Adenosyl-L-homocysteine. Reaction R10404. No gene is listed for this step.
Step 3: S-Adenosyl-L-homocysteine <=> S-Ribosyl-L-homocysteine. S-Adenosyl-L-homocysteine + H2O <=> S-Ribosyl-L-homocysteine + Adenine (R00194, EC 3.2.2.9). Catalysed by adenosylhomocysteine nucleosidase: mtnN (BZ15_138).
Step 4: S-Ribosyl-L-homocysteine <=> L-Homocysteine. S-Ribosyl-L-homocysteine <=> (S)-4,5-Dihydroxypentane-2,3-dione + L-Homocysteine (R01291, EC 4.4.1.21). Catalysed by S-ribosylhomocysteine lyase: luxS (BZ15_227).
Step 5: L-Homocysteine <=> L-Cystathionine. Reaction R10305. No gene is listed for this step.
Step 6: L-Cystathionine <=> L-Cysteine. Reaction R01001. No gene is listed for this step.

[Thiamine salvage pathway, HMP/HET => TMP (module M00899, partly present)]
Step 1: 5-(2-Hydroxyethyl)-4-methylthiazole <=> 4-Methyl-5-(2-phosphooxyethyl)thiazole. Reaction R04448. No gene is listed for this step.
Step 2: New starting compound: 4-Amino-5-hydroxymethyl-2-methylpyrimidine <=> 4-Amino-2-methyl-5-(phosphooxymethyl)pyrimidine. ATP + 4-Amino-5-hydroxymethyl-2-methylpyrimidine <=> ADP + 4-Amino-2-methyl-5-(phosphooxymethyl)pyrimidine (R03471, EC 2.7.1.49). Catalysed by hydroxymethylpyrimidine/phosphomethylpyrimidine kinase: thiD.
Step 3: 4-Amino-2-methyl-5-(phosphooxymethyl)pyrimidine <=> 4-Amino-5-hydroxymethyl-2-methylpyrimidine diphosphate. Reaction R04509 (thiD), as in step 7 of module M00127.
Step 4: 4-Amino-5-hydroxymethyl-2-methylpyrimidine diphosphate + 4-Methyl-5-(2-phosphooxyethyl)thiazole <=> Thiamin monophosphate. 4-Amino-5-hydroxymethyl-2-methylpyrimidine diphosphate + 4-Methyl-5-(2-phosphooxyethyl)thiazole <=> Diphosphate + Thiamin monophosphate (R03223, EC 2.5.1.3). Catalysed by thiamine-phosphate pyrophosphorylase: thiE.

[C10-C20 isoprenoid biosynthesis, bacteria (module M00364, partly present)]
Step 1: Dimethylallyl diphosphate + Isopentenyl diphosphate <=> Geranyl diphosphate. Dimethylallyl diphosphate + Isopentenyl diphosphate <=> Diphosphate + Geranyl diphosphate (R01658, EC 2.5.1.1). Catalysed by farnesyl diphosphate synthase: ispA (BZ15_353).
Step 2: Geranyl diphosphate + Isopentenyl diphosphate <=> trans,trans-Farnesyl diphosphate. Geranyl diphosphate + Isopentenyl diphosphate <=> Diphosphate + trans,trans-Farnesyl diphosphate (R02003, EC 2.5.1.10). Catalysed by farnesyl diphosphate synthase: ispA.
Step 3: trans,trans-Farnesyl diphosphate + Isopentenyl diphosphate <=> Geranylgeranyl diphosphate. Reaction R02061. No gene is listed for this step.

[Staphylopine biosynthesis, L-histidine => staphylopine (module M00949, partly present)]
Step 1: L-Histidine <=> D-Histidine. Reaction R12313. No gene is listed for this step.
Step 2: D-Histidine <=> (2S)-2-Amino-4-{[(1R)-1-carboxy-2-(1H-imidazol-4-yl)ethyl]amino}butanoate. S-Adenosyl-L-methionine + D-Histidine <=> (2S)-2-Amino-4-{[(1R)-1-carboxy-2-(1H-imidazol-4-yl)ethyl]amino}butanoate + 5'-Methylthioadenosine (R12341, EC 2.5.1.152). Catalysed by histidine 2-aminobutanoyltransferase: BZ15_2208.
Step 3: (2S)-2-Amino-4-{[(1R)-1-carboxy-2-(1H-imidazol-4-yl)ethyl]amino}butanoate <=> Staphylopine. Staphylopine + NADP+ + H2O <=> (2S)-2-Amino-4-{[(1R)-1-carboxy-2-(1H-imidazol-4-yl)ethyl]amino}butanoate + Pyruvate + NADPH + H+ (R12237, EC 1.5.1.52). Catalysed by staphylopine/pseudopaline/yersinopine dehydrogenase: BZ15_2207.

[Guanine ribonucleotide degradation, GMP => Urate (module M00959, partly present)]
Step 1: GMP <=> Guanosine. GMP + H2O <=> Guanosine + Orthophosphate (R01227, EC 3.1.3.5, 3.1.3.-). Catalysed by 5'-nucleotidase: BZ15_909; 5'/3'-nucleotidase: surE; 5'-nucleotidase / UDP-sugar diphosphatase: BZ15_435, BZ15_436; GMP/IMP 5'-nucleotidase: BZ15_3427.
Step 2: Guanosine <=> Guanine. Guanosine + Orthophosphate <=> Guanine + alpha-D-Ribose 1-phosphate (R02147, EC 2.4.2.1). Catalysed by purine-nucleoside phosphorylase: xapA; purine-nucleoside phosphorylase: deoD; purine-nucleoside/S-methyl-5'-thioadenosine phosphorylase / adenosine deaminase: BZ15_253; purine/pyrimidine-nucleoside phosphorylase: BZ15_318.
Step 3: Guanine <=> Xanthine. Reaction R01676. No gene is listed for this step.
Step 4: Xanthine <=> Urate. Reaction R02103 or R02107. No gene is listed for this step.

[GDP-DDmanHep biosynthesis, sedoheptulose-7P => GDP-DDmanHep (module M01028, partly present)]
Step 1: Sedoheptulose 7-phosphate <=> D-glycero-alpha-D-manno-Heptose 7-phosphate (R09769, EC 5.3.1.28). Catalysed by D-sedoheptulose 7-phosphate isomerase: gmhA.
Step 2: D-glycero-alpha-D-manno-Heptose 7-phosphate <=> D-glycero-alpha-D-manno-Heptose 1,7-bisphosphate. Reaction R09770. No gene is listed for this step.
Step 3: D-glycero-alpha-D-manno-Heptose 1,7-bisphosphate <=> D-glycero-alpha-D-manno-Heptose 1-phosphate. D-glycero-alpha-D-manno-Heptose 1,7-bisphosphate + H2O <=> D-glycero-alpha-D-manno-Heptose 1-phosphate + Orthophosphate (R09771, EC 3.1.3.83). Catalysed by D-glycero-D-manno-heptose 1,7-bisphosphate phosphatase: gmhB.
Step 4: D-glycero-alpha-D-manno-Heptose 1-phosphate <=> GDP-D-glycero-alpha-D-manno-heptose. Reaction R09772. No gene is listed for this step.

[Further reactions]
- 3-Hydroxypropionyl-CoA <=> Propenoyl-CoA. 3-Hydroxypropionyl-CoA <=> Propenoyl-CoA + H2O (R03045, EC 4.2.1.17). Catalysed by 3-hydroxyacyl-CoA dehydrogenase / enoyl-CoA hydratase / 3-hydroxybutyryl-CoA epimerase: fadJ; 3-hydroxyacyl-CoA dehydrogenase / enoyl-CoA hydratase / 3-hydroxybutyryl-CoA epimerase / enoyl-CoA isomerase: fadB.
- Propenoyl-CoA <=> Propanoyl-CoA. Propanoyl-CoA + NADP+ <=> Propenoyl-CoA + NADPH + H+ (R00919, EC 1.3.1.-). Catalysed by acrylyl-CoA reductase (NADPH): BZ15_4107.
- (3S)-Citramalyl-CoA <=> Acetyl-CoA + Pyruvate (R00237, EC 4.1.3.25). Catalysed by (S)-citramalyl-CoA lyase: BZ15_1614.
- 2-Hydroxymuconate <=> gamma-Oxalocrotonate (R03966, EC 5.3.2.6). Catalysed by 4-oxalocrotonate tautomerase: dmpI (BZ15_3716).
- Acetaldehyde <=> Acetyl-CoA. Acetaldehyde + CoA + NAD+ <=> Acetyl-CoA + NADH + H+ (R00228, EC 1.2.1.10). Catalysed by acetaldehyde dehydrogenase / alcohol dehydrogenase: adhE (BZ15_1359).
- 2-Hydroxy-5-methyl-cis,cis-muconate <=> 2-Oxo-5-methyl-cis-muconate (R05389, EC 5.3.2.6). Catalysed by 4-oxalocrotonate tautomerase: dmpI.
- 3-Oxo-OPC8-CoA <=> OPC6-CoA. OPC6-CoA + Acetyl-CoA <=> CoA + 3-Oxo-OPC8-CoA (R07891, EC 2.3.1.16). Catalysed by acetyl-CoA acyltransferase: fadA, fadI.
- 3-Oxo-OPC6-CoA <=> OPC4-CoA. OPC4-CoA + Acetyl-CoA <=> CoA + 3-Oxo-OPC6-CoA (R07895, EC 2.3.1.16). Catalysed by acetyl-CoA acyltransferase: fadA, fadI.
- 3-Oxo-OPC4-CoA <=> (+)-7-Isojasmonic acid CoA. (+)-7-Isojasmonic acid CoA + Acetyl-CoA <=> CoA + 3-Oxo-OPC4-CoA (R07899, EC 2.3.1.16). Catalysed by acetyl-CoA acyltransferase: fadA, fadI.
- 2-Oxoglutarate <=> L-Glutamate. L-Glutamate + NADP+ + H2O <=> 2-Oxoglutarate + Ammonia + NADPH + H+ (R00248, EC 1.4.1.13, 1.4.1.4). Catalysed by glutamate dehydrogenase (NADP+): gdhA (BZ15_3733); glutamate synthase (NADPH) large chain: BZ15_4178; glutamate synthase (NADPH) small chain: BZ15_4177.
- 5'-Methylthioadenosine <=> 5-Methylthio-D-ribose. 5'-Methylthioadenosine + H2O <=> Adenine + 5-Methylthio-D-ribose (R01401, EC 3.2.2.9). Catalysed by adenosylhomocysteine nucleosidase: mtnN.
- 5'-Methylthioadenosine <=> S-Methyl-5-thio-D-ribose 1-phosphate. 5'-Methylthioadenosine + Orthophosphate <=> Adenine + S-Methyl-5-thio-D-ribose 1-phosphate (R01402, EC 2.4.2.28). Catalysed by purine-nucleoside/S-methyl-5'-thioadenosine phosphorylase / adenosine deaminase: BZ15_253.
- 4-Methylthio-2-oxobutanoic acid <=> L-Methionine. 4-Methylthio-2-oxobutanoic acid + L-Glutamate <=> L-Methionine + 2-Oxoglutarate (R07396, EC 2.6.1.57). Catalysed by aromatic-amino-acid transaminase: tyrB.
- Acetoacetyl-CoA + Acetyl-CoA <=> (S)-3-Hydroxy-3-methylglutaryl-CoA. (S)-3-Hydroxy-3-methylglutaryl-CoA + CoA <=> Acetyl-CoA + H2O + Acetoacetyl-CoA (R01978, EC 2.3.3.10). Catalysed by hydroxymethylglutaryl-CoA synthase: BZ15_2095.
- trans-Anhydromevalonate 5-phosphate <=> Isopentenyl phosphate. trans-Anhydromevalonate 5-phosphate <=> Isopentenyl phosphate + CO2 (R12895, EC 4.1.1.126). Catalysed by flavin prenyltransferase: BZ15_752.
- 5-Oxopentanoate <=> Glutarate. 5-Oxopentanoate + NAD+ + H2O <=> Glutarate + NADH + H+ (R02401, EC 1.2.1.20). Catalysed by succinate-semialdehyde dehydrogenase / glutarate-semialdehyde dehydrogenase: gabD, BZ15_4131.
- L-Lysine <=> D-Lysine (R00460, EC 5.1.1.10). Catalysed by amino-acid racemase: BZ15_767; amino-acid racemase: alr (BZ15_1865).
- L-2-Aminoadipate <=> 2-Oxoadipate. L-2-Aminoadipate + 2-Oxoglutarate <=> 2-Oxoadipate + L-Glutamate (R01939, EC 2.6.1.39). Catalysed by 2-aminoadipate transaminase: BZ15_1606.
- 2-Oxoadipate <=> (R)-2-Hydroxyglutarate. 2-Oxoadipate + Oxygen <=> (R)-2-Hydroxyglutarate + CO2 (R13011, EC 1.13.11.93). Catalysed by 2-oxoadipate dioxygenase/decarboxylase: BZ15_2155.
